Pentose Phosphate Pathway in an organism or community that the file does not name
Subsystem of m_model_modified (jdtibochab/coralme-models), a genome-scale metabolic model of an organism or community that the file does not name. It holds 9 reactions and 14 genes.

1. 2-dehydro-3-deoxy-phosphogluconate aldolase, EC 4.1.2.14, 4.1.2.55
   2-Dehydro-3-deoxy-D-gluconate 6-phosphate [cytosol] -> Glyceraldehyde 3-phosphate [cytosol] + Pyruvate [[]
   Genes: CLJU_c11630 or CLJU_c13610

2. transaldolase, EC 2.2.1.2
   Glyceraldehyde 3-phosphate + Sedoheptulose 7-phosphate <-> D-Erythrose 4-phosphate + D-Fructose 6-phosphate  (cytosol)
   Genes: CLJU_c25960 or CLJU_c39640

3. Sedoheptulose 1,7-bisphosphate D-glyceraldehyde-3-phosphate-lyase, EC 4.1.2, 4.1.2.13
   Sedoheptulose 1,7-bisphosphate <-> Dihydroxyacetone phosphate + D-Erythrose 4-phosphate  (cytosol)
   Genes: CLJU_c00660

4. transketolase, EC 2.2.1.1
   D-Erythrose 4-phosphate + D-Xylulose 5-phosphate <-> D-Fructose 6-phosphate + Glyceraldehyde 3-phosphate  (cytosol)
   Genes: (CLJU_c03050 and CLJU_c03060) or (CLJU_c25820 and CLJU_c25830)

5. transketolase, EC 2.2.1.1
   alpha-D-Ribose 5-phosphate + D-Xylulose 5-phosphate <-> Glyceraldehyde 3-phosphate + Sedoheptulose 7-phosphate  (cytosol)
   Genes: (CLJU_c03050 and CLJU_c03060) or (CLJU_c25820 and CLJU_c25830)

6. phosphofructokinase (s7p), EC 2.7.1, 2.7.1.11
   ATP + Sedoheptulose 7-phosphate -> ADP + H+ + Sedoheptulose 1,7-bisphosphate  (cytosol)
   Genes: CLJU_c03250 or CLJU_c25790

7. phosphogluconate dehydrogenase, EC 1.1.1.351, 1.1.1.44
   6-Phospho-D-gluconate + NADP+ -> CO2 + NADPH + D-Ribulose 5-phosphate  (cytosol)
   Genes: CLJU_c11590

8. ribulose 5-phosphate 3-epimerase, EC 5.1.3.1
   D-Ribulose 5-phosphate <-> D-Xylulose 5-phosphate  (cytosol)
   Genes: CLJU_c12640

9. ribose-5-phosphate isomerase, EC 5.3.1.6
   alpha-D-Ribose 5-phosphate <-> D-Ribulose 5-phosphate  (cytosol)
   Genes: CLJU_c02310

Genes: CLJU_c11630, CLJU_c13610, CLJU_c00660, CLJU_c11590, CLJU_c03250, CLJU_c25790, CLJU_c12640, CLJU_c02310, CLJU_c25960, CLJU_c39640, CLJU_c03050, CLJU_c03060, CLJU_c25820, CLJU_c25830